Enterobacter-Hormaechei (paromita98/RECONSTRUCTION-OF-GENOME-SCALE-METABOLIC-MODEL): adenosylcobinamideGDP salvage from cobinamide II
Organism: Enterobacter hormaechei
4 reactions and 1 gene.

- ATP + Cob(I)yrinate diamide ⇌ Triphosphate + Adenosyl cobyrinate diamide in the cytosol. ATP:cob(I)yrinic acid-a,c-diamide Cobeta-adenosyltransferase (EC 2.5.1.17), encoded by NZ_CP035385_1_2619784_2620371.
- ATP + Cobinamide ⇌ Triphosphate + Adenosyl cobinamide in the cytosol. ATP:cobinamide Cobeta-adenosyltransferase (EC 2.5.1.17), encoded by NZ_CP035385_1_2619784_2620371.
- ATP + Cbl ⇌ Triphosphate + Calomide in the cytosol. ATP:cob(I)alamin Co-beta-adenosyltransferase (EC 2.5.1.17), encoded by NZ_CP035385_1_2619784_2620371.
- H2O + ATP + Cbl → PPi + Phosphate + H+ + Calomide in the cytosol. cob(I)alamin adenosyltransferase (EC 2.5.1.17), encoded by NZ_CP035385_1_2619784_2620371.